One subsystem of The Consensus Genome-Scale Metabolic Model of Yeast (hongzhonglu/digital_cell_course), a genome-scale metabolic model of Saccharomyces cerevisiae S288C: 18 reactions and 10 genes.

1. acetyl-CoA ACP transacylase
   acetyl-CoA + ACP1 <=> acetyl-ACP + CoA  (mitochondrion)
   Genes: ACP1
   Evidence: PMID 15387819

2. acetyl-CoA carboxylase, reaction, EC 6.3.4.14
   acetyl-CoA + ATP + bicarbonate => ADP + H+ + malonyl-CoA + phosphate  (cytoplasm)
   Genes: BPL1 and ACC1

3. fatty-acyl-CoA synthase (n-C16:0CoA), EC 2.3.1.86
   acetyl-CoA + 21 H+ + 7 malonyl-CoA + 14 NADPH => 7 CO2 + 7 CoA + 7 H2O + 14 NADP(+) + palmitoyl-CoA  (cytoplasm)
   Genes: FAS1 and FAS2
   Evidence: PMID 22345606

4. fatty-acyl-CoA synthase (n-C18:0CoA), EC 2.3.1.86
   acetyl-CoA + 24 H+ + 8 malonyl-CoA + 16 NADPH => 8 CO2 + 8 CoA + 8 H2O + 16 NADP(+) + stearoyl-CoA  (cytoplasm)
   Genes: FAS1 and FAS2
   Evidence: PMID 22345606

5. malonyl-CoA-ACP transacylase, EC 2.3.1.39
   malonyl-CoA + ACP1 <=> carboxyacetyl-ACP + CoA  (mitochondrion)
   Genes: ACP1 and MCT1
   Evidence: PMID 15387819

6. fatty-acid--CoA ligase (dodecanoate), ER membrane, EC 6.2.1.3
   CoA + ATP + laurate <=> lauroyl-CoA + AMP + diphosphate  (endoplasmic reticulum membrane)
   Genes: FAA1
   Evidence: PMID 22345606

7. fatty-acid--CoA ligase (tetradecanoate), ER membrane, EC 6.2.1.3
   CoA + ATP + myristate <=> myristoyl-CoA + AMP + diphosphate  (endoplasmic reticulum membrane)
   Genes: FAA4 or FAA1
   Evidence: PMID 22345606

8. fatty-acid--CoA ligase (hexadecanoate), ER membrane, EC 6.2.1.3
   CoA + ATP + palmitate <=> palmitoyl-CoA + AMP + diphosphate  (endoplasmic reticulum membrane)
   Genes: FAA4 or FAA1
   Evidence: PMID 22345606

9. fatty-acid--CoA ligase (hexadecenoate), ER membrane, EC 6.2.1.3
   CoA + ATP + palmitoleate <=> palmitoleoyl-CoA(4-) + AMP + diphosphate  (endoplasmic reticulum membrane)
   Genes: FAA4 or FAA1
   Evidence: PMID 22345606

10. fatty-acid--CoA ligase (octadecanoate), ER membrane, EC 6.2.1.3
   CoA + ATP + stearate <=> stearoyl-CoA + AMP + diphosphate  (endoplasmic reticulum membrane)
   Genes: FAA4 or FAA1
   Evidence: PMID 22345606

11. fatty-acid--CoA ligase (octadecenoate), ER membrane, EC 6.2.1.3
   CoA + ATP + oleate <=> oleoyl-CoA + AMP + diphosphate  (endoplasmic reticulum membrane)
   Genes: FAA4 or FAA1
   Evidence: PMID 22345606

12. fatty-acid--CoA ligase (dodecanoate), lipid particle, EC 6.2.1.3
   CoA + ATP + laurate <=> diphosphate + AMP + lauroyl-CoA  (lipid particle)
   Genes: FAA1
   Evidence: PMID 22345606

13. fatty-acid--CoA ligase (tetradecanoate), lipid particle, EC 6.2.1.3
   CoA + ATP + myristate <=> diphosphate + AMP + myristoyl-CoA  (lipid particle)
   Genes: FAA4 or FAA1
   Evidence: PMID 22345606

14. fatty-acid--CoA ligase (hexadecanoate), lipid particle, EC 6.2.1.3
   CoA + ATP + palmitate <=> diphosphate + AMP + palmitoyl-CoA  (lipid particle)
   Genes: FAA4 or FAA1
   Evidence: PMID 22345606

15. fatty-acid--CoA ligase (hexadecenoate), lipid particle, EC 6.2.1.3
   CoA + ATP + palmitoleate <=> diphosphate + AMP + palmitoleoyl-CoA(4-)  (lipid particle)
   Genes: FAA4 or FAA1
   Evidence: PMID 22345606

16. fatty-acid--CoA ligase (octadecanoate), lipid particle, EC 6.2.1.3
   CoA + ATP + stearate <=> diphosphate + AMP + stearoyl-CoA  (lipid particle)
   Genes: FAA4 or FAA1
   Evidence: PMID 22345606

17. fatty-acid--CoA ligase (octadecenoate), lipid particle, EC 6.2.1.3
   CoA + ATP + oleate <=> diphosphate + AMP + oleoyl-CoA  (lipid particle)
   Genes: FAA4 or FAA1
   Evidence: PMID 22345606

18. long-chain-fatty-acid---CoA ligase, EC 6.2.1.3
   ATP + CoA + (9Z,12Z)-octadecadienoate => AMP + diphosphate + trans-2,cis-9-octadecadienoyl-CoA  (cytoplasm)
   Genes: FAA1 or FAA2 or FAA4 or FAA3
   Note: metabolites observed in metabolomics data (PR #156)

Subsystem: Fatty acid biosynthesis